AGORA2 Streptococcus agalactiae GB00614: Peptide metabolism
Organism: Streptococcus agalactiae GB00614
18 reactions and 3 genes.

- L-alanyl-L-aspartate + H2O ⇌ L-alanine + L-aspartate in the cytosol. Hydrolysis of L-alanyl-L-aspartate (EC 3.4.11.23), encoded by (SAG0333_RS117920 or QOR44_RS04050) or SAG0333_RS112690.
- L-alanyl-L-glutamine + H2O ⇌ L-alanine + L-glutamine in the cytosol. Hydrolysis of L-alanyl-L-glutamine (EC 3.4.11.23), encoded by (QOR44_RS04050 or SAG0333_RS117920) or SAG0333_RS112690.
- L-alanyl-L-glutamate + H2O ⇌ L-alanine + L-glutamate in the cytosol. Hydrolysis of L-alanyl-L-glutamate (EC 3.4.11.23), encoded by (QOR44_RS04050 or SAG0333_RS117920) or SAG0333_RS112690.
- L-alanylglycine + H2O ⇌ L-alanine + Glycine in the cytosol. Hydrolysis of L-alanylglycine (EC 3.4.11.23), encoded by (SAG0333_RS117920 or QOR44_RS04050) or SAG0333_RS112690.
- L-alanyl-L-histidine + H2O ⇌ L-alanine + L-histidine in the cytosol. Hydrolysis of L-alanyl-L-histidine (EC 3.4.11.23), encoded by (SAG0333_RS117920 or QOR44_RS04050) or SAG0333_RS112690.
- L-alanyl-L-leucine + H2O ⇌ L-alanine + L-leucine in the cytosol. Hydrolysis of L-alanyl-L-leucine (EC 3.4.11.23), encoded by (SAG0333_RS117920 or QOR44_RS04050) or SAG0333_RS112690.
- L-alanyl-L-threonine + H2O ⇌ L-alanine + L-threonine in the cytosol. Hydrolysis of L-alanyl-L-threonine (EC 3.4.11.23), encoded by (QOR44_RS04050 or SAG0333_RS117920) or SAG0333_RS112690.
- H2O + L-methionyl-L-alanine ⇌ L-alanine + L-methionine in the cytosol. Hydrolysis of L-methionyl-L-alanine (EC 3.4.11.23), encoded by (SAG0333_RS117920 or QOR44_RS04050) or SAG0333_RS112690.
- Glycyl-L-methionine + H2O ⇌ Glycine + L-methionine in the cytosol. Hydrolysis of Glycyl-L-methionine (EC 3.4.11.23), encoded by (SAG0333_RS117920 or QOR44_RS04050) or SAG0333_RS112690.
- Glycyl-L-asparagine + H2O ⇌ L-asparagine + Glycine in the cytosol. Hydrolysis of Glycyl-L-asparagine (EC 3.4.11.23), encoded by (QOR44_RS04050 or SAG0333_RS117920) or SAG0333_RS112690.
- Glycyl-L-aspartate + H2O ⇌ L-aspartate + Glycine in the cytosol. Hydrolysis of Glycyl-L-aspartate (EC 3.4.11.23), encoded by (SAG0333_RS117920 or QOR44_RS04050) or SAG0333_RS112690.
- Glycyl-L-glutamine + H2O ⇌ L-glutamine + Glycine in the cytosol. Hydrolysis of Glycyl-L-glutamine (EC 3.4.11.23), encoded by (QOR44_RS04050 or SAG0333_RS117920) or SAG0333_RS112690.
- Glycyl-L-glutamate + H2O ⇌ L-glutamate + Glycine in the cytosol. Hydrolysis of Glycyl-L-glutamate (EC 3.4.11.23), encoded by (SAG0333_RS117920 or QOR44_RS04050) or SAG0333_RS112690.
- Glycylleucine + H2O ⇌ Glycine + L-leucine in the cytosol. Hydrolysis of Glycylleucine (EC 3.4.11.2), encoded by (QOR44_RS04050 or SAG0333_RS117920) or SAG0333_RS112690.
- Glycylphenylalanine + H2O ⇌ Glycine + L-phenylalanine in the cytosol. Hydrolysis of Glycylphenylalanine (EC 3.4.11.2), encoded by (SAG0333_RS117920 or QOR44_RS04050) or SAG0333_RS112690.
- Glycylproline + H2O ⇌ Glycine + L-proline in the cytosol. Hydrolysis of Prolylglycine (EC 3.4.13.18), encoded by (SAG0333_RS117920 or QOR44_RS04050) or SAG0333_RS112690.
- Glycyl-L-tyrosine + H2O ⇌ Glycine + L-tyrosine in the cytosol. Hydrolysis of Glycyl-L-tyrosine (EC 3.4.11.23), encoded by (SAG0333_RS117920 or QOR44_RS04050) or SAG0333_RS112690.
- Gly-Cys + H2O → L-cysteine + Glycine in the cytosol. Gly-Cys aminopeptidase, encoded by (QOR44_RS04050 or SAG0333_RS117920) or SAG0333_RS112690.